Pathway: Benzoate degradation - Pseudomonas aeruginosa YL84
KEGG pathway paeg00362
Organism: Pseudomonas aeruginosa YL84 (Prokaryotes > Bacteria > other Gammaproteobacteria > Pseudomonas)
Genes are placed on KEGG's reference pathway by orthology. The organism may not use every step.
Class: Metabolism > Xenobiotics biodegradation and metabolism

Catechol ortho-cleavage, catechol => 3-oxoadipate (module M00568, complete in this genome)
1) Catechol => cis,cis-Muconate. Catechol + Oxygen <=> cis,cis-Muconate (R00817, EC 1.13.11.1). Catalysed by catechol 1,2-dioxygenase: AI22_20810.
2) cis,cis-Muconate <=> (S)-5-Oxo-2,5-dihydrofuran-2-acetate (R06989, EC 5.5.1.1). Catalysed by muconate cycloisomerase: AI22_20820.
3) (S)-5-Oxo-2,5-dihydrofuran-2-acetate <=> 2-Oxo-2,3-dihydrofuran-5-acetate (R06990, EC 5.3.3.4). Catalysed by muconolactone D-isomerase: AI22_20815.
4) 2-Oxo-2,3-dihydrofuran-5-acetate => 3-Oxoadipate. 2-Oxo-2,3-dihydrofuran-5-acetate + H2O <=> 3-Oxoadipate (R02991, EC 3.1.1.24). Catalysed by 3-oxoadipate enol-lactonase: AI22_01475, AI22_02755, AI22_24635.

Further reactions
Cyclohexane-1-carboxylate => trans-4-Hydroxycyclohexanecarboxylate. Cyclohexane-1-carboxylate + 2 Reduced ferredoxin + Oxygen + 2 H+ <=> trans-4-Hydroxycyclohexanecarboxylate + 2 Oxidized ferredoxin + H2O (R13327, EC 1.14.15.40). Catalysed by ferredoxin, 2Fe-2S: AI22_27585.
4-Hydroxy-2-oxopentanoate => Acetaldehyde + Pyruvate. Acetaldehyde + Pyruvate <=> 4-Hydroxy-2-oxopentanoate (R00750, EC 4.1.3.39). Catalysed by 4-hydroxy 2-oxovalerate aldolase: AI22_13500.
3-Oxoadipyl-CoA => Succinyl-CoA + Acetyl-CoA. Succinyl-CoA + Acetyl-CoA <=> CoA + 3-Oxoadipyl-CoA (R00829, EC 2.3.1.16, 2.3.1.174). Catalysed by acetyl-CoA acyltransferase: AI22_23170, fadA (AI22_23545), AI22_25855; 3-oxoadipyl-CoA thiolase: AI22_02770.
3,4-Dihydroxybenzoate => 3-Carboxy-cis,cis-muconate. 3,4-Dihydroxybenzoate + Oxygen <=> 3-Carboxy-cis,cis-muconate (R01631, EC 1.13.11.3). Catalysed by protocatechuate 3,4-dioxygenase, alpha subunit: AI22_03115; protocatechuate 3,4-dioxygenase, beta subunit: AI22_03120.
3-Carboxy-cis,cis-muconate => 2-Carboxy-2,5-dihydro-5-oxofuran-2-acetate. 2-Carboxy-2,5-dihydro-5-oxofuran-2-acetate <=> 3-Carboxy-cis,cis-muconate (R03307, EC 5.5.1.2). Catalysed by 3-carboxy-cis,cis-muconate cycloisomerase: AI22_02760.
2-Carboxy-2,5-dihydro-5-oxofuran-2-acetate <=> 2-Oxo-2,3-dihydrofuran-5-acetate. 2-Carboxy-2,5-dihydro-5-oxofuran-2-acetate <=> 2-Oxo-2,3-dihydrofuran-5-acetate + CO2 (R03470, EC 4.1.1.44). Catalysed by 4-carboxymuconolactone decarboxylase: AI22_02750, AI22_09720.
4-Hydroxybenzoate <=> 3,4-Dihydroxybenzoate. 4-Hydroxybenzoate + Oxygen + NADPH + H+ <=> 3,4-Dihydroxybenzoate + NADP+ + H2O (R01298, EC 1.14.13.2). Catalysed by p-hydroxybenzoate 3-monooxygenase: AI22_02675.
4-Hydroxybenzoyl-CoA => 4-Hydroxybenzoate. 4-Hydroxybenzoyl-CoA + H2O <=> 4-Hydroxybenzoate + CoA (R01301, EC 3.1.2.23). Catalysed by 4-hydroxybenzoyl-CoA thioesterase: AI22_12370.
3-Hydroxypimeloyl-CoA => 3-Oxopimeloyl-CoA. 3-Hydroxypimeloyl-CoA + NAD+ <=> 3-Oxopimeloyl-CoA + NADH + H+ (R05305, EC 1.1.1.35). Catalysed by 3-hydroxyacyl-CoA dehydrogenase / enoyl-CoA hydratase / 3-hydroxybutyryl-CoA epimerase: AI22_16670; 3-hydroxyacyl-CoA dehydrogenase / enoyl-CoA hydratase / 3-hydroxybutyryl-CoA epimerase / enoyl-CoA isomerase: fadB (AI22_23550).
3-Oxopimeloyl-CoA => Glutaryl-CoA. 3-Oxopimeloyl-CoA + CoA <=> Glutaryl-CoA + Acetyl-CoA (R05586, EC 2.3.1.16). Catalysed by acetyl-CoA acyltransferase: AI22_23170, fadA, AI22_25855.
Glutaryl-CoA => Crotonoyl-CoA. Glutaryl-CoA + Electron-transferring flavoprotein <=> Crotonoyl-CoA + Reduced electron-transferring flavoprotein + CO2 (R02488, EC 1.3.8.6). Catalysed by glutaryl-CoA dehydrogenase: AI22_01645.
Crotonoyl-CoA => (S)-3-Hydroxybutanoyl-CoA. (S)-3-Hydroxybutanoyl-CoA <=> Crotonoyl-CoA + H2O (R03026, EC 4.2.1.17). Catalysed by enoyl-CoA hydratase: AI22_16110, AI22_26450; 3-hydroxyacyl-CoA dehydrogenase / enoyl-CoA hydratase / 3-hydroxybutyryl-CoA epimerase: AI22_16670; 3-hydroxyacyl-CoA dehydrogenase / enoyl-CoA hydratase / 3-hydroxybutyryl-CoA epimerase / enoyl-CoA isomerase: fadB.
(S)-3-Hydroxybutanoyl-CoA => Acetoacetyl-CoA. (S)-3-Hydroxybutanoyl-CoA + NADP+ <=> Acetoacetyl-CoA + NADPH + H+ (R01976, EC 1.1.1.157). Catalysed by 3-hydroxybutyryl-CoA dehydrogenase: AI22_16105, AI22_26445.
Acetoacetyl-CoA => Acetyl-CoA. 2 Acetyl-CoA <=> CoA + Acetoacetyl-CoA (R00238, EC 2.3.1.16, 2.3.1.9). Catalysed by acetyl-CoA C-acetyltransferase: AI22_07990, AI22_16665, AI22_18085, AI22_21050, AI22_28410; acetyl-CoA acyltransferase: AI22_23170, fadA, AI22_25855.
Benzoate => (1R,6S)-1,6-Dihydroxycyclohexa-2,4-diene-1-carboxylate. Benzoate + NADH + H+ + Oxygen <=> (1R,6S)-1,6-Dihydroxycyclohexa-2,4-diene-1-carboxylate + NAD+ (R05621, EC 1.14.12.10). Catalysed by benzoate/toluate 1,2-dioxygenase subunit alpha: AI22_20865; benzoate/toluate 1,2-dioxygenase subunit beta: AI22_20860; benzoate/toluate 1,2-dioxygenase reductase component: AI22_20855.
(1R,6S)-1,6-Dihydroxycyclohexa-2,4-diene-1-carboxylate => Catechol. (1R,6S)-1,6-Dihydroxycyclohexa-2,4-diene-1-carboxylate + NAD+ <=> Catechol + NADH + CO2 + H+ (R00813, EC 1.3.1.25). Catalysed by dihydroxycyclohexadiene carboxylate dehydrogenase: benD (AI22_20850).
Benzoate => (1R,6S)-1,6-Dihydroxycyclohexa-2,4-diene-1-carboxylate. Benzoate + NADPH + H+ + Oxygen <=> (1R,6S)-1,6-Dihydroxycyclohexa-2,4-diene-1-carboxylate + NADP+ (R05622, EC 1.14.12.10). Catalysed by benzoate/toluate 1,2-dioxygenase subunit alpha: AI22_20865; benzoate/toluate 1,2-dioxygenase subunit beta: AI22_20860; benzoate/toluate 1,2-dioxygenase reductase component: AI22_20855.

Compounds on the reference map, across all species
Pyruvate; Acetyl-CoA; Oxaloacetate; Acetaldehyde; Catechol; Succinyl-CoA; Phenol; 4-Hydroxybenzoate; Benzoate; 2,3-Dihydroxybenzoate; 3,4-Dihydroxybenzoate; Acetoacetyl-CoA; Benzoyl-CoA; Glutaryl-CoA; Hydroquinone; 3-Hydroxybenzoate; 2-Hydroxy-2,4-pentadienoate; 2,5-Dihydroxybenzoate; 2-Hydroxymuconate semialdehyde; 3-Oxoadipate; Crotonoyl-CoA; Pimeloyl-CoA; (S)-3-Hydroxybutanoyl-CoA; 3-Carboxy-cis,cis-muconate; 2-Carboxy-2,5-dihydro-5-oxofuran-2-acetate; Benzene; Resorcinol; 2-Maleylacetate; 3-Oxoadipyl-CoA; Glutaconyl-1-CoA; cis,cis-Muconate; 2-Hydroxymuconate; 4-Methoxybenzoate; Benzene-1,2,4-triol; 4-Hydroxybenzoyl-CoA; gamma-Oxalocrotonate; 2-Oxo-2,3-dihydrofuran-5-acetate; 4-Hydroxy-2-oxopentanoate; 2-Pyrone-4,6-dicarboxylate; 3-Hydroxy-cis,cis-muconate; 4-Oxocyclohexanecarboxylate; cis-1,2-Dihydrobenzene-1,2-diol; 4-Carboxy-4-hydroxy-2-oxoadipate; (1E,3E)-4-Hydroxybuta-1,3-diene-1,2,4-tricarboxylate; trans-4-Hydroxycyclohexanecarboxylate; (1E)-4-Oxobut-1-ene-1,2,4-tricarboxylate; 3-Carboxy-2-hydroxymuconate semialdehyde; 4-Carboxy-2-hydroxymuconate semialdehyde; 3-Carboxy-2,5-dihydro-5-oxofuran-2-acetate; 2-Hydroxy-2-hydropyrone-4,6-dicarboxylate; Parapyruvate; 4-Methylene-2-oxoglutarate; (1R,6S)-1,6-Dihydroxycyclohexa-2,4-diene-1-carboxylate; Cyclohexa-1,5-diene-1-carbonyl-CoA; 2-Aminobenzenesulfonate; 3-Sulfocatechol; 3-Hydroxypimeloyl-CoA; 3-Oxopimeloyl-CoA; 6-Carboxyhex-2-enoyl-CoA; 6-Hydroxycyclohex-1-ene-1-carbonyl-CoA; Cyclohexa-2,5-diene-1-carbonyl-CoA; Cyclohexa-1,4-diene-1-carbonyl-CoA; Cyclohex-1-ene-1-carbonyl-CoA; 2-Hydroxycyclohexane-1-carbonyl-CoA; 2-Oxocyclohexane-1-carbonyl-CoA; 6-Oxocyclohex-1-ene-1-carbonyl-CoA; Cyclohexane-1-carboxylate; Cyclohexane-1-carbonyl-CoA; 5-Carboxy-2-pentenoyl-CoA; (S)-5-Oxo-2,5-dihydrofuran-2-acetate; 3,4-Didehydroadipyl-CoA; 3,4-Didehydroadipyl-CoA semialdehyde; 2,3-Epoxy-2,3-dihydrobenzoyl-CoA; 2,6-Dihydroxybenzoate; cis-4-Hydroxycyclohexane-1-carboxylate; 4-Oxocyclohex-2-ene-1-carboxylate; 4-Oxocyclohex-2,5-dienecarboxylate

Modules complete in this genome
Benzoate degradation, benzoate => catechol / methylbenzoate => methylcatechol (M00551)
Catechol ortho-cleavage, catechol => 3-oxoadipate (M00568)

Related pathways
Glycolysis / Gluconeogenesis; Citrate cycle (TCA cycle); Tyrosine metabolism; Phenylalanine metabolism; Chlorocyclohexane and chlorobenzene degradation; Aminobenzoate degradation; Folate biosynthesis
